Reactions with no subsystem in Finegoldia magna ATCC 29328 (part 1 of 2)
Subsystem of KBase model GCF_000010185.1, a genome-scale metabolic model of Finegoldia magna ATCC 29328. It holds 187 reactions and 151 genes.

- → DNA replication in the cytosol. DNA replication, encoded by FMG_RS03270 and FMG_RS06020 and FMG_RS05950 and FMG_RS05220 and FMG_RS07640 and FMG_RS08690 and FMG_RS09455 and FMG_RS04240 and FMG_RS00010 and FMG_RS00030 and FMG_RS00005 and FMG_RS07525 and FMG_RS00180 and FMG_RS04540 and FMG_RS08855 and FMG_RS04480 and FMG_RS03590 and FMG_RS03100 and FMG_RS02700 and FMG_RS03960 and FMG_RS02545 and FMG_RS08125 and FMG_RS05315 and FMG_RS03830 and FMG_RS08600 and FMG_RS04475 and FMG_RS00035 and FMG_RS04430 and FMG_RS03095.
- 41.2914 ATP + 0.00793966 NAD + 0.00793966 NADP + 0.00793966 CoA + 0.00793966 FAD + 0.00793966 Pyridoxal phosphate + 0.00793966 S-Adenosyl-L-methionine + 0.261005 L-Glutamate + 0.00793966 Heme + 0.00793966 Mn2+ + 0.409331 Glycine + 0.00793966 Zn2+ + 0.267561 L-Alanine + 0.0424026 GTP + 0.323695 L-Lysine + 0.148326 L-Aspartate + 0.00793966 GSH + 0.00793966 Sulfate + 0.193398 L-Arginine + 0.0261242 CTP + 0.261005 L-Glutamine + 0.216753 L-Serine + 0.00793966 TPP + 0.00793966 Cu2+ + 0.113498 L-Methionine + 0.0282247 UTP + 0.00793966 Ca2+ + 0.0544956 L-Tryptophan + 0.176189 L-Phenylalanine + 41.257 H+ + 0.11104 L-Tyrosine + 0.056954 L-Cysteine + 0.00793966 Tetrahydrofolate + 0.00793966 Cl- + 0.34746 L-Leucine + 0.0182504 dATP + 0.00793966 Putrescine + 0.0819482 L-Histidine + 0.161028 L-Proline + 0.148326 L-Asparagine + 0.00793966 Co2+ + 0.307716 L-Valine + 0.186842 L-Threonine + 0.00793966 Calomide + 0.00793966 10-Formyltetrahydrofolate + 0.00793966 K+ + 0.00793966 Riboflavin + 0.00862795 dGTP + 0.00793966 Mg + 0.00793966 Spermidine + 0.270429 L-Isoleucine + 0.00793966 5-Methyltetrahydrofolate + 0.00862795 dCTP + 0.0182504 TTP + 0.00793966 Siroheme + 0.00180606 Bactoprenyl diphosphate + 0.00793966 Fe2+ + 0.00793966 fe3 + 0.00180606 tcam + 0.00793966 ACP + 0.00793966 2-Demethylmenaquinone 8 + 0.00793966 Menaquinone 8 + 0.00858713 phosphatidylethanolamine dioctadecanoyl + 0.00858713 Phosphatidylglycerol dioctadecanoyl + 0.00793966 Ubiquinone-8 + 0.00180606 Peptidoglycan polymer (n subunits) + 0.00180606 glycerol teichoic acid (n=45), linked, unsubstituted + 0.00180606 glycerol teichoic acid (n=45), linked, D-ala substituted + 0.00180606 glycerol teichoic acid (n=45), linked, glucose substituted + 0.00858713 Diisoheptadecanoylphosphatidylethanolamine + 0.00858713 Dianteisoheptadecanoylphosphatidylethanolamine + 0.00858713 Diisoheptadecanoylphosphatidylglycerol + 0.00858713 Dianteisoheptadecanoylphosphatidylglycerol + 0.00180606 Stearoyllipoteichoic acid (n=24), linked, unsubstituted + 0.00180606 Isoheptadecanoyllipoteichoic acid (n=24), linked, unsubstituted + 0.00180606 Anteisoheptadecanoyllipoteichoic acid (n=24), linked, unsubstituted + 0.00180606 Stearoyllipoteichoic acid (n=24), linked, glucose substituted + 0.00180606 Isoheptadecanoyllipoteichoic acid (n=24), linked, glucose substituted + 0.00180606 Anteisoheptadecanoyllipoteichoic acid (n=24), linked, glucose substituted + 0.00180606 Stearoyllipoteichoic acid (n=24), linked, N-acetyl-D-glucosamine + 0.00180606 Isoheptadecanoyllipoteichoic acid (n=24), linked, N-acetyl-D-glucosamine + 0.00180606 Anteisoheptadecanoyllipoteichoic acid (n=24), linked, N-acetyl-D-glucosamine + 0.00180606 Stearoyllipoteichoic acid (n=24), linked, D-alanine substituted + 0.00180606 Isoheptadecanoyllipoteichoic acid (n=24), linked, D-alanine substituted + 0.00180606 Anteisoheptadecanoyllipoteichoic acid (n=24), linked, D-alanine substituted + 0.00858713 Stearoylcardiolipin (B. subtilis) + 0.00858713 Isoheptadecanoylcardiolipin (B. subtilis) + 0.00858713 Anteisoheptadecanoylcardiolipin (B. subtilis) + Protein biosynthesis + DNA replication + RNA transcription → 45.354 H2O + 41.257 ADP + 41.2491 Phosphate + 0.184903 PPi + 0.00793966 Dimethylbenzimidazole + 0.00793966 Cobinamide + Biomass + 0.00793966 apo-ACP + 0.00722423 Peptidoglycan polymer (n-1 subunits) in the cytosol. GramPositiveBiomass auto biomass, no gene assigned.
- Prenol-45n teichoic acid-glucose substituted + Peptidoglycan polymer (n-1 subunits) ⇌ H+ + Undecaprenylphosphate + glycerol teichoic acid (n=45), linked, glucose substituted in the cytosol. Teichoic acid (glucose substituted) export (EC 3.6.3.40), encoded by FMG_RS01305.
- Prenol-45n teichoic acid + Peptidoglycan polymer (n-1 subunits) ⇌ H+ + Undecaprenylphosphate + glycerol teichoic acid (n=45), linked, unsubstituted in the cytosol. Teichoic acid (unsubstituted) export (EC 3.6.3.40), encoded by FMG_RS01305.
- Prenol-45n teichoic acid-alanine substituted + Peptidoglycan polymer (n-1 subunits) ⇌ H+ + Undecaprenylphosphate + glycerol teichoic acid (n=45), linked, D-ala substituted in the cytosol. Teichoic acid (D-alanine substituted) export (EC 3.6.3.40), encoded by FMG_RS01305.
- Undecaprenyl-diphospho-N-acetylmuramoyl--N-acetylglucosamine-L-ala-D-glu-meso-2-6-diaminopimeloyl-D-ala-D-ala + Peptidoglycan polymer (n-1 subunits) ⇌ Bactoprenyl diphosphate + Peptidoglycan polymer (n subunits) in the cytosol. Peptidoglycan subunit synthesis, encoded by FMG_RS04795 and FMG_RS07985.
- H2O + gly-asp-L ⇌ Glycine + L-Aspartate in the cytosol. aminopeptidase (EC 3.4.13.18), encoded by FMG_RS03710 or (FMG_RS01170 and FMG_RS05580 and FMG_RS08015 and FMG_RS07680).
- H2O + Gly-Phe ⇌ Glycine + L-Phenylalanine in the cytosol. Gly-Phe aminopeptidase (EC 3.4.11.2), encoded by FMG_RS03710 or (FMG_RS01170 and FMG_RS05580 and FMG_RS08015 and FMG_RS07680).
- H2O + L-alanylglycine ⇌ Glycine + L-Alanine in the cytosol. aminopeptidase (EC 3.4.13.18), encoded by FMG_RS03710 or (FMG_RS01170 and FMG_RS05580 and FMG_RS08015 and FMG_RS07680).
- H2O + Gly-Tyr ⇌ Glycine + L-Tyrosine in the cytosol. Gly-Try aminopeptidase (EC 3.4.11.2), encoded by FMG_RS03710 or (FMG_RS01170 and FMG_RS05580 and FMG_RS08015 and FMG_RS07680).
- H2O + Gly-Gln ⇌ Glycine + L-Glutamine in the cytosol. aminopeptidase (EC 3.4.13.18), encoded by FMG_RS03710 or (FMG_RS01170 and FMG_RS05580 and FMG_RS08015 and FMG_RS07680).
- H2O + Gly-Cys ⇌ Glycine + L-Cysteine in the cytosol. Gly-Cys aminopeptidase (EC 3.4.11.2), encoded by FMG_RS03710 or (FMG_RS01170 and FMG_RS05580 and FMG_RS08015 and FMG_RS07680).
- H2O + gly-glu-L ⇌ L-Glutamate + Glycine in the cytosol. methionyl aminopeptidase, encoded by FMG_RS03710 or (FMG_RS01170 and FMG_RS05580 and FMG_RS08015 and FMG_RS07680).
- ATP + L-Glutamate + 10-Formyltetrahydrofolate → ADP + Phosphate + H+ + 10-Formyl-THF-L-glutamate in the cytosol. 10-Formyltetrahydrofolate:L-glutamate ligase (ADP-forming) (EC 6.3.2.12, 6.3.2.17), encoded by FMG_RS05735.
- H2O + ala-L-glu-L ⇌ L-Glutamate + L-Alanine in the cytosol. methionyl aminopeptidase, encoded by FMG_RS03710 or (FMG_RS01170 and FMG_RS05580 and FMG_RS08015 and FMG_RS07680).
- 2-Oxoglutarate + 4-Hydroxy-L-glutamate ⇌ L-Glutamate + 4-Hydroxy-2-oxoglutarate in the cytosol. 4-Hydroxy-L-glutamate:2-oxoglutarate aminotransferase (EC 2.6.1.23), encoded by FMG_RS04055 and FMG_RS01175.
- H2O + ala-L-Thr-L ⇌ L-Alanine + L-Threonine in the cytosol. methionyl aminopeptidase, encoded by FMG_RS03710 or (FMG_RS01170 and FMG_RS05580 and FMG_RS08015 and FMG_RS07680).
- H2O + Ala-Gln ⇌ L-Alanine + L-Glutamine in the cytosol. aminopeptidase (EC 3.4.13.18), encoded by FMG_RS03710 or (FMG_RS01170 and FMG_RS05580 and FMG_RS08015 and FMG_RS07680).
- H2O + ala-L-asp-L ⇌ L-Alanine + L-Aspartate in the cytosol. aminopeptidase (EC 3.4.13.18), encoded by FMG_RS03710 or (FMG_RS01170 and FMG_RS05580 and FMG_RS08015 and FMG_RS07680).
- H2O + Ala-His ⇌ L-Alanine + L-Histidine in the cytosol. aminopeptidase (EC 3.4.13.18), encoded by FMG_RS03710 or (FMG_RS01170 and FMG_RS05580 and FMG_RS08015 and FMG_RS07680).
- H2O + H+ + met-L-ala-L ⇌ L-Alanine + L-Methionine in the cytosol. methionyl aminopeptidase, encoded by FMG_RS03710 or (FMG_RS01170 and FMG_RS05580 and FMG_RS08015 and FMG_RS07680).
- H2O + Gly-Met ⇌ Glycine + L-Methionine in the cytosol. aminopeptidase (EC 3.4.13.18), encoded by FMG_RS03710 or (FMG_RS01170 and FMG_RS05580 and FMG_RS08015 and FMG_RS07680).
- H2O + Gly-Leu ⇌ Glycine + L-Leucine in the cytosol. Gly-Leu aminopeptidase (EC 3.4.11.2), encoded by FMG_RS03710 or (FMG_RS01170 and FMG_RS05580 and FMG_RS08015 and FMG_RS07680).
- H2O + gly-asn-L ⇌ Glycine + L-Asparagine in the cytosol. methionyl aminopeptidase, encoded by FMG_RS03710 or (FMG_RS01170 and FMG_RS05580 and FMG_RS08015 and FMG_RS07680).
- 2 Phosphatidylglycerol dioctadecanoyl ⇌ Glycerol + Stearoylcardiolipin (B. subtilis) in the cytosol. stearoyl-cardiolipin synthase, encoded by FMG_RS07625.
- 2 Diisoheptadecanoylphosphatidylglycerol ⇌ Glycerol + Isoheptadecanoylcardiolipin (B. subtilis) in the cytosol. isoheptadecanoyl-cardiolipin synthase, encoded by FMG_RS07625.
- 2 Dianteisoheptadecanoylphosphatidylglycerol ⇌ Glycerol + Anteisoheptadecanoylcardiolipin (B. subtilis) in the cytosol. anteisoheptadecanoyl-cardiolipin synthase, encoded by FMG_RS07625.
- 2 Phosphatidylglycerol ditetradecanoyl ⇌ Glycerol + Myristoylcardiolipin (B. subtilis) in the cytosol. myristoyl-cardiolipin synthase, encoded by FMG_RS07625.
- 2 Diisohexadecanoylphosphatidylglycerol ⇌ Glycerol + Isohexadecanoylcardiolipin (B. subtilis) in the cytosol. isohexadecanoyl-cardiolipin synthase, encoded by FMG_RS07625.
- 2 Diisopentadecanoylphosphatidylglycerol ⇌ Glycerol + Isopentadecanoylcardiolipin (B. subtilis) in the cytosol. isopentadecanoyl-cardiolipin synthase, encoded by FMG_RS07625.
- 2 Phosphatidylglycerol dihexadecanoyl ⇌ Glycerol + Palmitoylcardiolipin (B. subtilis) in the cytosol. palmitoyl-cardiolipin synthase, encoded by FMG_RS07625.
- 2 Diisotetradecanoylphosphatidylglycerol ⇌ Glycerol + Isotetradecanoylcardiolipin (B. subtilis) in the cytosol. isotetradecanoyl-cardiolipin synthase, encoded by FMG_RS07625.
- 2 Dianteisopentadecanoylphosphatidylglycerol ⇌ Glycerol + Anteisopentadecanoylcardiolipin (B. subtilis) in the cytosol. anteisopentadecanoyl-cardiolipin synthase, encoded by FMG_RS07625.
- Glycerol-3-phosphate + fa4coa → CoA + 1-anteisopentadecanoyl-sn-glycerol 3-phosphate in the cytosol. anteisopentadecanoyl-glycerol-3-phosphate O-acyltransferase (EC 2.3.1.15), encoded by FMG_RS04575 and FMG_RS04560.
- fa4coa + 1-anteisopentadecanoyl-sn-glycerol 3-phosphate → CoA + H+ + 1,2-dianteisopentadecanoyl-sn-glycerol 3-phosphate in the cytosol. anteisopentadecanoyl-1-acylglycerol-3-phosphate O-acyltransferase (EC 2.3.1.51), encoded by FMG_RS04445.
- CTP + 1,2-dianteisopentadecanoyl-sn-glycerol 3-phosphate ⇌ PPi + H+ + CDP-1,2-dianteisopentadecanoylglycerol in the cytosol. anteisopentadecanoyl-phosphatidate cytidylyltransferase (EC 2.7.7.41), encoded by FMG_RS03945.
- Glycerol-3-phosphate + CDP-1,2-dianteisopentadecanoylglycerol ⇌ CMP + Dianteisopentadecanoylphosphatidylglycerophosphate in the cytosol. anteisopentadecanoyl-CDPdiacylglycerol:sn-glycerol-3-phosphate 3-phosphatidyltransferase (EC 2.7.8.5), encoded by FMG_RS04095.
- ATP + 1,2-Dianteisopentadecanoyl-sn-glycerol ⇌ ADP + 1,2-dianteisopentadecanoyl-sn-glycerol 3-phosphate in the cytosol. anteisopentadecanoyl-Diacylglycerol kinase (EC 2.7.1.107), encoded by FMG_RS03975.
- ATP + 1,2-Dianteisoheptadecanoyl-sn-glycerol ⇌ ADP + 1,2-dianteisoheptadecanoyl-sn-glycerol 3-phosphate in the cytosol. anteisoheptadecanoyl-Diacylglycerol kinase (EC 2.7.1.107), encoded by FMG_RS03975.
- CTP + 1,2-dianteisoheptadecanoyl-sn-glycerol 3-phosphate ⇌ PPi + H+ + CDP-1,2-dianteisoheptadecanoylglycerol in the cytosol. anteisoheptadecanoyl-phosphatidate cytidylyltransferase (EC 2.7.7.41), encoded by FMG_RS03945.
- Glycerol-3-phosphate + CDP-1,2-dianteisoheptadecanoylglycerol ⇌ CMP + Dianteisoheptadecanoylphosphatidylglycerophosphate in the cytosol. anteisoheptadecanoyl-CDPdiacylglycerol:sn-glycerol-3-phosphate 3-phosphatidyltransferase (EC 2.7.8.5), encoded by FMG_RS04095.
- H2O + Dianteisoheptadecanoylphosphatidylglycerophosphate → Phosphate + H+ + Dianteisoheptadecanoylphosphatidylglycerol in the cytosol. anteisoheptadecanoyl-Phosphatidylglycerophosphate phosphohydrolase (EC 3.1.3.27), no gene assigned.
- L-Serine + CDP-1,2-dianteisoheptadecanoylglycerol → CMP + 2 H+ + Dianteisoheptadecanoylphosphatidylserine in the cytosol. anteisoheptadecanoyl-CDPdiacylglycerol-serine O-phosphatidyltransferase (EC 2.7.8.8), no gene assigned.
- 2 H+ + Dianteisoheptadecanoylphosphatidylserine → CO2 + Dianteisoheptadecanoylphosphatidylethanolamine in the cytosol. anteisoheptadecanoyl-phosphatidylserine decarboxylase (EC 4.1.1.65), no gene assigned.
- NADPH + H+ + 8-methyl-3-oxo-nonanoyl-ACP ⇌ NADP + 8-methyl-3-hydroxy-nonanoyl-ACP in the cytosol. 8-methyl-3-oxo-nonanoyl-ACP:NADP+ oxidoreductase (EC 1.1.1.0), encoded by FMG_RS04400.
- NAD + TTP ⇌ NADP + H+ + dTDP in the cytosol. NAD kinase (dTTP) (EC 2.7.1.23), encoded by FMG_RS05435.
- H2O + gly-pro-L → Glycine + L-Proline in the cytosol. methionyl aminopeptidase, encoded by FMG_RS03710 or (FMG_RS01170 and FMG_RS05580 and FMG_RS08015 and FMG_RS07680).
- O2 + 2 2-Methylbutyryl-CoA ⇌ 2 H2O + 2 Tiglyl-CoA in the cytosol. (S)-2-methylbutanoyl-CoA:oxygen 2,3-oxidoreductase (EC 1.3.99.2), encoded by FMG_RS02055.
- NADPH + H+ + 3-Oxooctodecanoyl-ACP ⇌ NADP + 3-Hydroxyoctodecanoyl-ACP in the cytosol. 3-Hydroxyoctodecanoyl-ACP:NADP+ oxidoreductase (EC 1.1.1.0), encoded by FMG_RS04400.
- CO2 + Acetyl-CoA + H+ + Reducedferredoxin ⇌ CoA + Pyruvate + Oxidizedferredoxin in the cytosol. pyruvate ferredoxin oxidoreductase (EC 1.2.7.1), encoded by FMG_RS01200 or FMG_RS01185 or FMG_RS01190 or FMG_RS02050.
- ATP + 1,2-Diisopentadecanoyl-sn-glycerol ⇌ ADP + 1,2-diisopentadecanoyl-sn-glycerol 3-phosphate in the cytosol. isopentadecanoyl-Diacylglycerol kinase (EC 2.7.1.107), encoded by FMG_RS03975.
- CTP + 1,2-diisopentadecanoyl-sn-glycerol 3-phosphate ⇌ PPi + H+ + CDP-1,2-diisopentadecanoylglycerol in the cytosol. isopentadecanoyl-phosphatidate cytidylyltransferase (EC 2.7.7.41), encoded by FMG_RS03945.
- Glycerol-3-phosphate + CDP-1,2-diisopentadecanoylglycerol ⇌ CMP + Diisopentadecanoylphosphatidylglycerophosphate in the cytosol. isopentadecanoyl-CDPdiacylglycerol:sn-glycerol-3-phosphate 3-phosphatidyltransferase (EC 2.7.8.5), encoded by FMG_RS04095.
- H+ + strcoa + 1-octadecanoyl-sn-glycerol 3-phosphate → CoA + 1,2-dioctadecanoyl-sn-glycerol 3-phosphate in the cytosol. stearoyl-1-acylglycerol-3-phosphate O-acyltransferase (EC 2.3.1.51), encoded by FMG_RS04445.
- ATP + H2CO3 + AIR → ADP + Phosphate + H+ + 5'-Phosphoribosyl-4-carboxy-5-aminoimidazole in the cytosol. NCAIR synthetase and NCAIR mutase, encoded by FMG_RS01665.
- NADPH + H+ + 4-methyl-3-oxo-pentanoyl-ACP ⇌ NADP + 4-methyl-3-hydroxy-pentanoyl-ACP in the cytosol. 4-methyl-3-oxo-pentanoyl-ACP:NADP+ oxidoreductase (EC 1.1.1.0), encoded by FMG_RS04400.
- Glycerol-3-phosphate + fa3coa → CoA + 1-isopentadecanoyl-sn-glycerol 3-phosphate in the cytosol. isopentadecanoyl-glycerol-3-phosphate O-acyltransferase (EC 2.3.1.15), encoded by FMG_RS04575 and FMG_RS04560.
- fa3coa + 1-isopentadecanoyl-sn-glycerol 3-phosphate → CoA + H+ + 1,2-diisopentadecanoyl-sn-glycerol 3-phosphate in the cytosol. isopentadecanoyl-1-acylglycerol-3-phosphate O-acyltransferase (EC 2.3.1.51), encoded by FMG_RS04445.
- NADPH + H+ + 10-methyl-3-oxo-undecanoyl-ACP ⇌ NADP + 10-methyl-3-hydroxy-undecanoyl-ACP in the cytosol. 10-methyl-3-oxo-undecanoyl-ACP:NADP+ oxidoreductase (EC 1.1.1.0), encoded by FMG_RS04400.
- H2O + AIR ⇌ 0.5 O2 + Phosphate + H+ + Glycolaldehyde + Toxopyrimidine in the cytosol. 4-amino-5-hydroxymethyl-2-methylpyrimidine synthetase, encoded by FMG_RS07510.
- H+ + dATP + GMP ⇌ GDP + dADP in the cytosol. guanylate kinase (GMP:dATP), encoded by FMG_RS03575.
- → RNA transcription in the cytosol. RNA transcription, encoded by FMG_RS05910 and FMG_RS04550 and FMG_RS05905 and FMG_RS04150 and FMG_RS00935 and FMG_RS04425 and FMG_RS08510 and FMG_RS02785.
- H2O + NAD + Aminoacetaldehyde → NADH + Glycine + 2 H+ in the cytosol. aldehyde dehydrogenase (aminoacetaldehyde, NAD), encoded by FMG_RS06985.
- H2O + Ala-Leu → L-Alanine + L-Leucine in the cytosol. aminopeptidase (EC 3.4.13.18), encoded by FMG_RS03710 or (FMG_RS01170 and FMG_RS05580 and FMG_RS08015 and FMG_RS07680).
- → Protein biosynthesis in the cytosol. Protein biosynthesis, encoded by FMG_RS03105 and FMG_RS03380 and FMG_RS04600 and FMG_RS04565 and FMG_RS05280 and FMG_RS00890 and FMG_RS00865 and FMG_RS01950 and FMG_RS02850 and FMG_RS03760 and FMG_RS01940 and FMG_RS03785 and FMG_RS02855 and FMG_RS00800 and FMG_RS02820 and FMG_RS04175 and FMG_RS00795 and FMG_RS00925 and FMG_RS02200 and FMG_RS03755 and FMG_RS00820 and FMG_RS02840 and FMG_RS00950 and FMG_RS00930 and FMG_RS04645 and FMG_RS05755 and FMG_RS00875 and FMG_RS00810 and FMG_RS04345 and FMG_RS02860 and FMG_RS03790 and FMG_RS02790 and FMG_RS00880 and FMG_RS03375 and FMG_RS03395 and FMG_RS04650 and FMG_RS03650 and FMG_RS00855 and FMG_RS08515 and FMG_RS00815 and FMG_RS00805 and FMG_RS00840 and FMG_RS06025 and FMG_RS00830 and FMG_RS03110 and FMG_RS00920 and FMG_RS07620 and FMG_RS00845 and FMG_RS03835 and FMG_RS00835 and FMG_RS02195 and FMG_RS00870 and FMG_RS02590 and FMG_RS04625 and FMG_RS00445 and FMG_RS03995 and FMG_RS04115 and FMG_RS00885 and FMG_RS05235 and FMG_RS05840 and FMG_RS00825 and FMG_RS02595 and FMG_RS00860 and FMG_RS02770 and FMG_RS07765 and FMG_RS04235 and FMG_RS00850 and FMG_RS00940 and FMG_RS00895 and FMG_RS06015 and FMG_RS03600 and FMG_RS03115 and FMG_RS07735 and FMG_RS07760 and FMG_RS00505.
- NADPH + H+ + 14-methyl-3-oxo-pentadecanoyl-ACP ⇌ NADP + 14-methyl-3-hydroxy-pentadecanoyl-ACP in the cytosol. 14-methyl-3-oxo-pentadecanoyl-ACP:NADP+ oxidoreductase (EC 1.1.1.0), encoded by FMG_RS04400.
- ATP + 1,2-Diisohexadecanoyl-sn-glycerol ⇌ ADP + 1,2-diisohexadecanoyl-sn-glycerol 3-phosphate in the cytosol. isohexadecanoyl-Diacylglycerol kinase (EC 2.7.1.107), encoded by FMG_RS03975.
- CTP + 1,2-diisohexadecanoyl-sn-glycerol 3-phosphate ⇌ PPi + H+ + CDP-1,2-diisohexadecanoylglycerol in the cytosol. isohexadecanoyl-phosphatidate cytidylyltransferase (EC 2.7.7.41), encoded by FMG_RS03945.
- Glycerol-3-phosphate + CDP-1,2-diisohexadecanoylglycerol ⇌ CMP + Diisohexadecanoylphosphatidylglycerophosphate in the cytosol. isohexadecanoyl-CDPdiacylglycerol:sn-glycerol-3-phosphate 3-phosphatidyltransferase (EC 2.7.8.5), encoded by FMG_RS04095.
- NADH + H2O2 + H+ → 2 H2O + NAD in the cytosol. NADH:hydrogen-peroxide oxidoreductase (EC 1.11.1.1), encoded by FMG_RS02690.
- NADH + H+ + (2E)-Decenoyl-CoA → NAD + Decanoyl-CoA in the cytosol. acyl-CoA dehydrogenase (decanoyl-CoA), encoded by FMG_RS02055.
- ATP + 1,2-Diisoheptadecanoyl-sn-glycerol ⇌ ADP + 1,2-diisoheptadecanoyl-sn-glycerol 3-phosphate in the cytosol. isoheptadecanoyl-Diacylglycerol kinase (EC 2.7.1.107), encoded by FMG_RS03975.
- CTP + 1,2-diisoheptadecanoyl-sn-glycerol 3-phosphate ⇌ PPi + H+ + CDP-1,2-diisoheptadecanoylglycerol in the cytosol. isoheptadecanoyl-phosphatidate cytidylyltransferase (EC 2.7.7.41), encoded by FMG_RS03945.
- Glycerol-3-phosphate + CDP-1,2-diisoheptadecanoylglycerol ⇌ CMP + Diisoheptadecanoylphosphatidylglycerophosphate in the cytosol. isoheptadecanoyl-CDPdiacylglycerol:sn-glycerol-3-phosphate 3-phosphatidyltransferase (EC 2.7.8.5), encoded by FMG_RS04095.
- H2O + Diisoheptadecanoylphosphatidylglycerophosphate → Phosphate + H+ + Diisoheptadecanoylphosphatidylglycerol in the cytosol. isoheptadecanoyl-Phosphatidylglycerophosphate phosphohydrolase (EC 3.1.3.27), no gene assigned.
- L-Serine + CDP-1,2-diisoheptadecanoylglycerol → CMP + 2 H+ + Diisoheptadecanoylphosphatidylserine in the cytosol. isoheptadecanoyl-CDPdiacylglycerol-serine O-phosphatidyltransferase (EC 2.7.8.8), no gene assigned.
- 2 H+ + Diisoheptadecanoylphosphatidylserine → CO2 + Diisoheptadecanoylphosphatidylethanolamine in the cytosol. isoheptadecanoyl-phosphatidylserine decarboxylase (EC 4.1.1.65), no gene assigned.
- Glycerol-3-phosphate + fa1coa → CoA + 1-isotetradecanoyl-sn-glycerol 3-phosphate in the cytosol. isotetradecanoyl-glycerol-3-phosphate O-acyltransferase (EC 2.3.1.15), encoded by FMG_RS04575 and FMG_RS04560.
- fa1coa + 1-isotetradecanoyl-sn-glycerol 3-phosphate → CoA + H+ + 1,2-diisotetradecanoyl-sn-glycerol 3-phosphate in the cytosol. isotetradecanoyl-1-acylglycerol-3-phosphate O-acyltransferase (EC 2.3.1.51), encoded by FMG_RS04445.
- CTP + 1,2-diisotetradecanoyl-sn-glycerol 3-phosphate ⇌ PPi + H+ + CDP-1,2-diisotetradecanoylglycerol in the cytosol. isotetradecanoyl-phosphatidate cytidylyltransferase (EC 2.7.7.41), encoded by FMG_RS03945.
- Glycerol-3-phosphate + CDP-1,2-diisotetradecanoylglycerol ⇌ CMP + Diisotetradecanoylphosphatidylglycerophosphate in the cytosol. isotetradecanoyl-CDPdiacylglycerol:sn-glycerol-3-phosphate 3-phosphatidyltransferase (EC 2.7.8.5), encoded by FMG_RS04095.
- ATP + 1,2-Diisotetradecanoyl-sn-glycerol ⇌ ADP + 1,2-diisotetradecanoyl-sn-glycerol 3-phosphate in the cytosol. isotetradecanoyl-Diacylglycerol kinase (EC 2.7.1.107), encoded by FMG_RS03975.
- Glycerol-3-phosphate + Myristoyl-CoA → CoA + 1-tetradecanoyl-sn-glycerol 3-phosphate in the cytosol. myristoyl-glycerol-3-phosphate O-acyltransferase (EC 2.3.1.15), encoded by FMG_RS04575 and FMG_RS04560.
- H+ + Myristoyl-CoA + 1-tetradecanoyl-sn-glycerol 3-phosphate → CoA + 1,2-ditetradecanoyl-sn-glycerol 3-phosphate in the cytosol. myristoyl-1-acylglycerol-3-phosphate O-acyltransferase (EC 2.3.1.51), encoded by FMG_RS04445.